KBase model GCF_000767055.1: Thiamine metabolism
Organism: Corynebacterium doosanense CAU 212 = DSM 45436
6 reactions and 6 genes.
The model file names no subsystems; reactions are grouped by the subsystem or pathway that their identifiers have in BiGG, VMH, KEGG or MetaCyc, so a group may be only a fragment of its pathway.

- ATP + Toxopyrimidine <=> ADP + H+ + 4-Amino-5-phosphomethyl-2-methylpyrimidine in the cytosol. ATP:4-amino-5-hydroxymethyl-2-methylpyrimidine 5-phosphotransferase (EC 2.7.1.49), encoded by CDOO_RS11285 and CDOO_RS06390.
- ATP + H+ + 4-Amino-5-phosphomethyl-2-methylpyrimidine <=> ADP + 4-Amino-2-methyl-5-diphosphomethylpyrimidine in the cytosol. ATP:4-amino-2-methyl-5-phosphomethylpyrimidine phosphotransferase (EC 2.7.4.7), encoded by CDOO_RS11285 and CDOO_RS06390.
- 4-Methyl-5--2-phosphoethyl-thiazole + 4-Amino-2-methyl-5-diphosphomethylpyrimidine <=> PPi + Thiamine phosphate in the cytosol. 2-methyl-4-amino-5-hydroxymethylpyrimidine-diphosphate:4-methyl-5-(2-phosphoethyl)-thiazole 2-methyl-4-aminopyridine-5-methenyltransferase (EC 2.5.1.3), encoded by CDOO_RS11290.
- ATP + H+ + Thiamine phosphate <=> ADP + TPP in the cytosol. ATP:thiamin-phosphate phosphotransferase (EC 2.7.4.16), encoded by CDOO_RS06485.
- Pyruvate + H+ + Glyceraldehyde3-phosphate => CO2 + 1-deoxy-D-xylulose5-phosphate in the cytosol. 1-Deoxy-D-xylulose-5-phosphate pyruvate-lyase (carboxylating) (EC 2.2.1.7), encoded by CDOO_RS08140.
- ATP + 4-Methyl-5--2-hydroxyethyl-thiazole <=> ADP + H+ + 4-Methyl-5--2-phosphoethyl-thiazole in the cytosol. ATP:4-methyl-5-(2-hydroxyethyl)-thiazole 2-phosphotransferase (EC 2.7.1.50), encoded by CDOO_RS11295.

Genes: CDOO_RS11290, CDOO_RS11285, CDOO_RS06390, CDOO_RS08140, CDOO_RS11295, CDOO_RS06485